fwgem Ectocarpus sp6 SP: NADH repair (prokaryotes)
Organism: Ectocarpus
3 reactions and 3 genes.

1. RXN-12753
   NADH + H2O => (S)-NADHX  (cytosol)

2. RXN-12754
   NADH + H2O => (R)-NADHX  (cytosol)

3. (6R)-6beta-hydroxy-1,4,5,6-tetrahydronicotinamide-adenine-dinucleotide 6-epimerase
   (R)-NADHX => (S)-NADHX  (cytosol)
   Genes: (Ecto_sp6_S_contig7_15994_1) or (Ecto_sp6_S_contig97_18730_1) or (Ecto_sp6_S_contig7_15995_1) or (Ecto_sp6_S_contig7_15995_1 and Ecto_sp6_S_contig7_15994_1)

Genes: Ecto_sp6_S_contig7_15994_1, Ecto_sp6_S_contig97_18730_1, Ecto_sp6_S_contig7_15995_1